Lactobacillus rhamnosus strain Lr044 (Tjmoutinho/Lactobacillus): Glycerolipid metabolism
Organism: Lacticaseibacillus rhamnosus
3 reactions and 7 genes.
The model file names no subsystems; reactions are grouped by the subsystem or pathway that their identifiers have in BiGG, VMH, KEGG or MetaCyc, so a group may be only a fragment of its pathway.

1. glycerol:NAD+ 2-oxidoreductase (rxn00762_c), EC 1.1.1.6
   NAD + Glycerol ⇌ NADH + H+ + Glycerone  (cytosol)
   Genes: (47715__SBML_DOTbSBML_DOT__peg_._2108 or 47715__SBML_DOTbSBML_DOT__peg_._3279) or (47715__SBML_DOTbSBML_DOT__peg_._2108 or 47715__SBML_DOTbSBML_DOT__peg_._3279)

2. ATP:glycerol 3-phosphotransferase (rxn00615_c), EC 2.7.1.30
   ATP + Glycerol ⇌ ADP + H+ + Glycerol-3-phosphate  (cytosol)
   Genes: 47715__SBML_DOTbSBML_DOT__peg_._2359 or 47715__SBML_DOTbSBML_DOT__peg_._2658

3. Glycerol:NAD+ oxidoreductase (rxn00763_c), EC 1.1.1.-, 1.1.1.1, 1.1.1.21
   NAD + Glycerol ⇌ NADH + H+ + D-Glyceraldehyde  (cytosol)
   Genes: 47715__SBML_DOTbSBML_DOT__peg_._1962 or 47715__SBML_DOTbSBML_DOT__peg_._2025 or 47715__SBML_DOTbSBML_DOT__peg_._2690